iEbie (maureencarey/paradigm): Purine and Pyrimidine Biosynthesis
Organism: an organism or community that the file does not name
4 reactions.
The model file names no subsystems; reactions are grouped by the subsystem or pathway that their identifiers have in BiGG, VMH, KEGG or MetaCyc, so a group may be only a fragment of its pathway.

1. Guanylate kinase  GMPdATP, EC 2.7.4.8
   DATP + GMP => DADP + GDP  (cytoplasm)
   MetaNetX MNXR100145

2. YUMP synthetase
   Alpha-D-Ribose 5-phosphate + Uracil => H2O + Pseudouridine 5 phosphate C9H11N2O9P  (cytoplasm)
   MetaNetX MNXR103310

3. Adenylosuccinate synthase, EC 6.3.4.4
   L-Aspartate + GTP + IMP => N6-(1,2-Dicarboxyethyl)-AMP + GDP + 2 H+ + Phosphate  (cytoplasm)
   Rhea 15755, 15753; KEGG R01135; MetaNetX MNXR95495

4. Adenylsuccinate lyase, EC 4.3.2.2
   N6-(1,2-Dicarboxyethyl)-AMP <=> AMP + Fumarate  (cytoplasm)
   Rhea 16853, 16856; KEGG R01083; MetaNetX MNXR95493